One subsystem of iHN637_CO (FrekMown/chemocobra), a genome-scale metabolic model of an organism or community that the file does not name: 31 reactions and 38 genes.
The model file names no subsystems; reactions are grouped by the subsystem or pathway that their identifiers have in BiGG, VMH, KEGG or MetaCyc, so a group may be only a fragment of its pathway.

- Acetate + Ferredoxin (reduced form 4:2) + 3 H+ → Acetaldehyde + Ferredoxin (oxidized form 4:2) + H2O in the cytosol. Acetaldehyde:ferredoxin oxidoreductase, encoded by CLJU_RS09915 or CLJU_RS09865.
- Butanol + NAD+ → Butanal + H+ + NADH in the cytosol. Alcohol dehydrogenase (butanol) (EC 1.1.1, 1.1.1.-), encoded by CLJU_RS08100 or CLJU_RS08095. Closed in the default model.
- L-Arabinose ⇌ L-Ribulose in the cytosol. L-arabinose isomerase (EC 5.3.1.4, 5.3.1.5), encoded by CLJU_RS00585.
- ATP + L-Ribulose → ADP + H+ + L-Ribulose 5-phosphate in the cytosol. L-ribulokinase (L-ribulose) (EC 2.7.1.16), encoded by CLJU_RS00595.
- L-Ribulose 5-phosphate ⇌ D-Xylulose 5-phosphate in the cytosol. L-ribulose-phosphate 4-epimerase (EC 5.1.3.4), encoded by araD.
- L-Arginine + H2O → L-Citrulline + Ammonium in the cytosol. Arginine deiminase (EC 3.5.3.6), encoded by CLJU_RS04570.
- ATP + D-Fructose 1-phosphate → ADP + D-Fructose 1,6-bisphosphate + H+ in the cytosol. Fructose-1-phosphate kinase (EC 2.7.1.56), encoded by CLJU_RS10115.
- Glycerol 3-phosphate + NADP+ ⇌ Dihydroxyacetone phosphate + H+ + NADPH in the cytosol. Glycerol-3-phosphate dehydrogenase (NADP) (EC 1.1.1.94), encoded by gpsA.
- L-Rhamnulose 1-phosphate ⇌ Dihydroxyacetone phosphate + L-Lactaldehyde in the cytosol. Rhamnulose-1-phosphate aldolase (EC 4.1.2.19), encoded by CLJU_RS20985.
- H+ + L-Lactaldehyde + NADH ⇌ (S)-Propane-1,2-diol + NAD+ in the cytosol. Lacaldehyde reductase (S-propane-1,2-diol forming) (EC 1.1.1.77), encoded by CLJU_RS17680.
- D-Galactarate → 5-Dehydro-4-deoxy-D-glucarate + H2O in the cytosol. Galactarate dehydratase (EC 4.2.1.42), encoded by garD.
- D-Glucarate → 5-Dehydro-4-deoxy-D-glucarate + H2O in the cytosol. Glucarate dehydratase (EC 4.2.1.40), encoded by CLJU_RS13910 or gudD.
- Glycerol + NAD+ → Dihydroxyacetone + H+ + NADH in the cytosol. Glycerol dehydrogenase (EC 1.1.1.6), encoded by gldA.
- ATP + D-Gluconate → 6-Phospho-D-gluconate + ADP + H+ in the cytosol. Gluconokinase (EC 2.7.1.12), encoded by CLJU_RS05695.
- D-Mannose 6-phosphate ⇌ D-Fructose 6-phosphate in the cytosol. Mannose-6-phosphate isomerase (EC 5.3.1.8), encoded by CLJU_RS19425.
- 2-Oxobutanoate + CoA → Formate + Propanoyl-CoA in the cytosol. 2-Oxobutanoate formate lyase (EC 2.3.1, 2.3.1.54), encoded by (CLJU_RS05805 and CLJU_RS05810) or (CLJU_RS12795 and CLJU_RS12800) or (CLJU_RS19615 and CLJU_RS19620).
- Phosphate + Propanoyl-CoA → CoA + Propanoyl phosphate in the cytosol. Phosphate acetyltransferase (EC 2.3.1.222, 2.3.1.8), encoded by CLJU_RS06260.
- ADP + Propanoyl phosphate ⇌ ATP + Propionate (n-C3:0) in the cytosol. Propionate kinase (EC 2.7.2.15), encoded by CLJU_RS06265.
- ATP + D-Tagatose 6-phosphate → ADP + H+ + D-Tagatose 1,6-biphosphate in the cytosol. Phosphofructokinase (EC 2.7.1.11, 2.7.1.144, 2.7.1.56), encoded by CLJU_RS01590 or CLJU_RS12705.
- D-Glucose 1-phosphate ⇌ D-Glucose 6-phosphate in the cytosol. Phosphoglucomutase (EC 5.4.2.2, 5.4.2.5, 5.4.2.8), encoded by CLJU_RS19260.
- Alpha-D-Ribose 1-phosphate ⇌ Alpha-D-Ribose 5-phosphate in the cytosol. Phosphopentomutase (EC 5.4.2, 5.4.2.2, 5.4.2.7), encoded by CLJU_RS08920.
- 2-Deoxy-D-ribose 1-phosphate ⇌ 2-Deoxy-D-ribose 5-phosphate in the cytosol. Phosphopentomutase 2 (deoxyribose) (EC 5.4.2.7), encoded by CLJU_RS08920.
- 2-Deoxy-D-ribose 5-phosphate → Acetaldehyde + Glyceraldehyde 3-phosphate in the cytosol. Deoxyribose-phosphate aldolase (EC 4.1.2.4), encoded by CLJU_RS08910.
- ATP + D-Ribose → ADP + H+ + Alpha-D-Ribose 5-phosphate in the cytosol. Ribokinase (EC 2.7.1.15), no gene assigned.
- L-Rhamnose ⇌ L-Rhamnulose in the cytosol. L-rhamnose isomerase (EC 5.3.1.14), encoded by CLJU_RS20990.
- ATP + L-Rhamnulose → ADP + H+ + L-Rhamnulose 1-phosphate in the cytosol. Rhamnulokinase (EC 2.7.1.5), encoded by CLJU_RS20995.
- 2-Hydroxy-3-oxopropanoate + H+ + NADH ⇌ (R)-Glycerate + NAD+ in the cytosol. Tartronate semialdehyde reductase (EC 1.1.1, 1.1.1.60), encoded by garR or garR.
- UDPglucose ⇌ UDPgalactose in the cytosol. UDPglucose 4-epimerase (EC 5.1.3.2), encoded by CLJU_RS10655.
- D-Xylose ⇌ D-Xylulose in the cytosol. Xylose isomerase (EC 5.3.1.5), encoded by CLJU_RS08960.
- ATP + D-Xylulose → ADP + H+ + D-Xylulose 5-phosphate in the cytosol. Xylulokinase (EC 2.7.1.17), encoded by CLJU_RS05675 or CLJU_RS08965.
- D-Glucose ⇌ D-Fructose in the cytosol. Xylose isomerase (EC 5.3.1.5), encoded by CLJU_RS08960.

Genes: CLJU_RS09915, CLJU_RS09865, CLJU_RS08100, CLJU_RS08095, CLJU_RS00585, CLJU_RS04570, CLJU_RS08910, CLJU_RS10115, gpsA, garD, CLJU_RS13910, gudD, gldA, CLJU_RS05695, CLJU_RS17680, CLJU_RS19425, CLJU_RS05805, CLJU_RS05810, CLJU_RS12795, CLJU_RS12800, CLJU_RS19615, CLJU_RS19620, CLJU_RS01590, CLJU_RS12705, CLJU_RS19260, CLJU_RS06265, CLJU_RS08920, CLJU_RS06260, CLJU_RS00595, araD, CLJU_RS20990, CLJU_RS20995, CLJU_RS20985, garR, CLJU_RS10655, CLJU_RS08960, CLJU_RS05675, CLJU_RS08965

Subsystem: Alternate Carbon Metabolism